AGORA 1.03 Collinsella aerofaciens ATCC 25986: genome-scale metabolic model of Collinsella aerofaciens ATCC 25986
AGORA reconstructs the metabolism of human gut microbes semi-automatically (Magnusdottir et al. 2017, PMID 27893703).

The model has 915 reactions, 848 metabolites and 539 genes. Metabolites by compartment: cytosol 730, extracellular space 118.

Subsystems (reactions, genes):
- Exchange/demand reaction: 126, 108
- Transport, extracellular: 111, 75
- Glycerophospholipid metabolism: 85, 14
- Fatty acid synthesis: 80, 7
- Nucleotide interconversion: 51, 20
- Cell wall biosynthesis: 35, 19
- Vitamin B12 metabolism: 30, 15
- Glycolysis/gluconeogenesis: 28, 25
- Folate metabolism: 19, 10
- Peptide metabolism: 18, 5
- Pyruvate metabolism: 15, 17
- Aminosugar metabolism: 15, 11
- Arginine and proline metabolism: 14, 24
- Glycine, serine, alanine, and threonine metabolism: 14, 12
- NAD metabolism: 14, 9
- Pentose phosphate pathway: 13, 15
- Methionine and cysteine metabolism: 12, 12
- Starch and sucrose metabolism: 12, 11
- Histidine metabolism: 12, 11
- Purine synthesis: 11, 9
- Pyrimidine synthesis: 11, 13
- Phenylalanine metabolism: 11, 11
- Terpenoid backbone biosynthesis: 10, 7
- Bile acid metabolism: 9, 4
- Galactose metabolism: 9, 11
- Vitamin B6 metabolism: 8, 6
- Purine catabolism: 8, 6
- Lysine metabolism: 8, 4
- CoA synthesis: 8, 6
- Alanine and aspartate metabolism: 8, 14
- Pyrimidine catabolism: 8, 3
- Pentose and glucuronate interconversions: 7, 6
- Thiamine metabolism: 6, 7
- Tryptophan metabolism: 6, 1
- Valine, leucine, and isoleucine metabolism: 6, 2
- Glyoxylate and dicarboxylate metabolism: 6, 6
- Urea cycle: 5, 7
- Vitamin B2 metabolism: 5, 5
- Glutamate metabolism: 5, 11
- Nucleotide salvage pathway: 4, 4
- Reactions with no subsystem: 4, 11
- Fructose and mannose metabolism: 4, 3
- Heme synthesis: 4, 0
- beta-Alanine metabolism: 3, 1
- Citric acid cycle: 3, 3
- Propanoate metabolism: 3, 5
- Tyrosine metabolism: 3, 2
- Fatty acid oxidation: 2, 3
- Biotin metabolism: 2, 3
- Cholesterol metabolism: 2, 1
- Nucleotide sugar metabolism: 2, 2
- tRNA Charging: 2, 1
- Plant polysaccharide degradation: 2, 3
- Unassigned: 2, 2
- Tropane, piperidine and pyridine alkaloid biosynthesis: 1, 0
- Glutathione metabolism: 1, 5
- Nitrogen metabolism: 1, 0
- Benzoate degradation: 1, 1
- Tetrahydrobiopterin metabolism: 1, 1
- Miscellaneous: 1, 0
- Chloroalkane and chloroalkene degradation: 1, 0
- Ubiquinone and other terpenoid-quinone biosynthesis: 1, 1
- Oxidative phosphorylation: 1, 1
- Others: 1, 0
- Selenoamino acid metabolism: 1, 1
- Lipopolysaccharide biosynthesis: 1, 1
- ROS detoxification: 1, 1
- Sulfur metabolism: 1, 1

Biomass reaction biomass524: 0.020024 acyl carrier protein + 0.016391 Peptidoglycan polymer (n subunits) + 0.31096 L-alanine + 0.020024 S-Adenosyl-L-methionine + 0.22477 L-argininium(1+) + 0.17239 L-asparagine + 0.17239 L-aspartate(1-) + 40.0531 ATP + 0.020024 calcium(2+) + 0.020024 Chloride + 0.020024 Coenzyme A + 0.020024 Co2+ + 0.040362 CTP + 0.020024 Cu2+ + 0.066193 L-cysteine + 0.0098522 dATP + 0.0098522 dCTP + 0.0098522 dGTP + DNA replication + 0.0098522 dTTP + 0.020024 Flavin adenine dinucleotide oxidized + 0.020024 Fe2+ + 0.020024 Fe3+ + 0.30335 L-glutamine + 0.30335 L-glutamate(1-) + 0.47573 Glycine + 0.065512 GTP + 35.2379 Water + 0.095242 L-histidine + 0.3143 L-isoleucine + 0.020024 potassium + 0.40383 L-leucine + 0.37621 L-lysinium(1+) + 0.13191 L-methionine + 0.020024 magnesium + 0.020024 Mn2+ + 0.020024 Nicotinamide adenine dinucleotide + 0.020024 Nicotinamide adenine dinucleotide phosphate + 0.20477 L-phenylalanine + 0.18715 L-proline + Protein biosynthesis + 0.020024 Pyridoxal 5-phosphate + 0.020024 Riboflavin + RNA transcription + 0.25191 L-serine + 0.020024 sulfate + 0.016391 minor teichoic acid (acetylgalactosamine glucose phosphate, n=30) + 0.21715 L-threonine + 0.063336 L-tryptophan + 0.12905 L-tyrosine + 0.016391 Undecaprenyl diphosphate + 0.043607 UTP + 0.35763 L-valine + 0.020024 Zinc => 0.016391 Peptidoglycan polymer (n-1 subunits) + 40 ADP + 0.020024 apoprotein + Produced biomass + 40 proton + 39.98 hydrogenphosphate + 0.16341 Diphosphate